One subsystem of KG9_re.fbamodel (YunliEricHsieh/IMIC), a genome-scale metabolic model of an organism or community that the file does not name: 9 reactions and 6 genes.
The model file names no subsystems; reactions are grouped by the subsystem or pathway that their identifiers have in BiGG, VMH, KEGG or MetaCyc, so a group may be only a fragment of its pathway.

- D-Ribulose5-phosphate => Formate + H+ + 3-4-dihydroxy-2-butanone4-phosphate in the cytosol. D-ribulose 5-phosphate formate-lyase (L-3,4-dihydroxybutan-2-one 4-phosphate-forming) (EC 4.1.99.12), encoded by gene-HLX52_13820.
- 4--1-D-Ribitylamino-5-aminouracil + 3-4-dihydroxy-2-butanone4-phosphate => 2 H2O + Phosphate + H+ + 6-7-Dimethyl-8--1-D-ribityllumazine in the cytosol. 5-amino-6-(D-ribitylamino)uracil butanedionetransferase (EC 2.5.1.78), encoded by gene-HLX52_10745.
- H+ + 2 6-7-Dimethyl-8--1-D-ribityllumazine => Riboflavin + 4--1-D-Ribitylamino-5-aminouracil in the cytosol. 6,7-Dimethyl-8-(1-D-ribityl)lumazine:6,7-dimethyl-8-(1-D-ribityl)lumazine 2,3-butanediyltransferase (EC 2.5.1.9), encoded by gene-HLX52_08000.
- ATP + Riboflavin <=> ADP + FMN + H+ in the cytosol. ATP:riboflavin 5'-phosphotransferase (EC 2.7.1.26), encoded by gene-HLX52_04950.
- ATP + FMN => PPi + FAD in the cytosol. ATP:FMN adenylyltransferase (EC 2.7.7.2), encoded by gene-HLX52_04950.
- 3 H2O + GTP => PPi + Formate + 3 H+ + 2,5-Diamino-6-(5'-phosphoribosylamino)-4-pyrimidineone in the cytosol. GTP 7,8-8,9-dihydrolase (diphosphate-forming) (EC 3.5.4.25), encoded by gene-HLX52_13820.
- H2O + H+ + 2,5-Diamino-6-(5'-phosphoribosylamino)-4-pyrimidineone => NH3 + 5-Amino-6--5-phosphoribosylaminouracil in the cytosol. 2,5-Diamino-6-hydroxy-4-(5-phosphoribosylamino)-pyrimidine 2-aminohydrolase (EC 3.5.4.26), encoded by gene-HLX52_13825 and gene-HLX52_03675.
- NADP + 5-Amino-6--5-phosphoribitylaminouracil <=> NADPH + H+ + 5-Amino-6--5-phosphoribosylaminouracil in the cytosol. 5-amino-6-(5-phosphoribitylamino)uracil:NADP+ 1'-oxidoreductase (EC 1.1.1.193), encoded by gene-HLX52_13825.
- H2O + H+ + 2,5-diamino-6-ribitylamino-4(3H)-pyrimidinone 5'-phosphate => NH3 + 5-Amino-6--5-phosphoribitylaminouracil in the cytosol. 2,5-diamino-6-ribitylamino-4(3H)-pyrimidinone 5'-phosphate deaminase (EC 3.5.4.-), encoded by gene-HLX52_13825 and gene-HLX52_03675.

Subsystem: Riboflavin metabolism